Butanoate metabolism in an organism or community that the file does not name
Subsystem of YK0002 (franciscozorrilla/melanie_screen_GEMs), a genome-scale metabolic model of an organism or community that the file does not name. It holds 3 reactions and 1 gene.
The model file names no subsystems; reactions are grouped by the subsystem or pathway that their identifiers have in BiGG, VMH, KEGG or MetaCyc, so a group may be only a fragment of its pathway.

reaction | equation | compartment | EC | gene rule | PMID
BUTKr: Butyrate kinase | ATP + Butyrate (n-C4:0) → ADP + Butanoyl phosphate | cytosol | 2.7.2.7 | - | -
PBUTT: Phosphate butyryltransferase | Butanoyl-CoA + Phosphate ⇌ CoA + Butanoyl phosphate | cytosol | 2.3.1.19 | NZ_CP030105_1_308 | -
HCO3E: HCO3 equilibration reaction | CO2 + H2O ⇌ H+ + Bicarbonate | cytosol | 4.2.1.1 | none (spontaneous) | -